SA_300T_an (abzuniga22/gem3): genome-scale metabolic model of an organism or community that the file does not name
File SA_300T_an.mat in the GitHub repository abzuniga22/gem3.
SA_USA300_TCH1516_uid58925_451516_9

The model has 1505 reactions, 1420 metabolites and 727 genes. Metabolites by compartment: cytosol 1190, extracellular space 212, periplasm 14, unstated 4.
The model file names no subsystems; reactions are grouped by the subsystem or pathway that their identifiers have in BiGG, VMH, KEGG or MetaCyc, so a group may be only a fragment of its pathway.

Subsystems (reactions, genes):
- Reactions with no subsystem: 231, 127
- Exchange and demand reactions: 190, 0
- Transport: 126, 121
- Lipid Metabolism: 86, 13
- Cofactor and Prosthetic Group Biosynthesis: 81, 80
- Nucleotide Salvage Pathway: 70, 32
- Glycerophospholipid metabolism: 52, 17
- Cell Envelope Biosynthesis: 49, 32
- Alternate Carbon Metabolism: 48, 53
- Amino Acid Metabolism: 38, 22
- Arginine and proline metabolism: 26, 28
- Purine and Pyrimidine Biosynthesis: 24, 29
- Transport, extracellular: 24, 34
- Tyrosine, Tryptophan, and Phenylalanine Metabolism: 21, 21
- Carbohydrate Metabolism: 20, 15
- Transport, Outer Membrane Porin: 18, 7
- Nucleotide Metabolism: 17, 8
- Glycolysis / Gluconeogenesis: 17, 23
- Membrane Lipid Metabolism: 15, 8
- Valine, leucine, and isoleucine metabolism: 15, 16
- Histidine metabolism: 14, 15
- Pentose phosphate pathway: 13, 13
- Citric Acid Cycle: 13, 14
- Fatty Acid Synthesis: 13, 2
- Methionine Metabolism: 12, 11
- Threonine and Lysine Metabolism: 11, 13
- Transport, Inner Membrane: 11, 6
- Lipid & Cell Wall Metabolism: 11, 2
- Folate Metabolism: 10, 10
- tRNA charging: 10, 12
- Pyruvate metabolism: 8, 10
- Oxidative Phosphorylation: 8, 16
- Fatty Acid Degradation: 7, 7
- Glycine, serine, alanine, and threonine metabolism: 6, 7
- Glycine and Serine Metabolism: 6, 7
- Sterol Biosynthesis: 6, 3
- Cysteine Metabolism: 5, 8
- Energy Production and Conversion: 5, 9
- Glycerolipid Metabolism: 5, 4
- Nitrogen metabolism: 4, 7
- Alanine and Aspartate Metabolism: 4, 4
- Peptidoglycan Metabolism: 4, 3
- Purine metabolism: 4, 5
- Riboflavin metabolism: 4, 2
- TCA cycle: 4, 7
- Valine, leucine and isoleucine degradation: 4, 5
- Cofactor and Prosthetic Group Metabolism: 4, 7
- Pyruvate Metabolism: 4, 4
- Valine, Leucine, and Isoleucine Metabolism: 4, 5
- Nitrogen Metabolism: 4, 5
- Other Amino Acid Metabolism: 3, 2
- NAD Metabolism: 3, 2
- Anaplerotic Reactions: 3, 3
- Pyrimidine metabolism: 3, 3
- Glutamate metabolism: 3, 4
- Amino acids and related molecules: 3, 5
- Central Metabolism: 3, 11
- Lipopolysaccharide Biosynthesis / Recycling: 3, 2
- Starch and sucrose metabolism: 2, 2
- Lysine biosynthesis: 2, 3
- Cholesterol metabolism: 2, 3
- Galactose metabolism: 2, 3
- Terpenoid backbone biosynthesis: 2, 2
- Inorganic Ion Transport and Metabolism: 2, 1
- Glycine, serine and threonine metabolism: 2, 3
- Phenylalanine, tyrosine and tryptophan biosynthesis: 2, 3
- Propanoate metabolism: 2, 3
- Methionine and cysteine metabolism: 2, 2
- Porphyrin and chlorophyll metabolism: 2, 2
- UREA CYCLE: 2, 8
- Glyoxylate Metabolism: 2, 4
- Teichoic acid biosynthesis: 2, 3
- Pentose and glucuronate interconversions: 2, 3
- Purine synthesis: 2, 3
- Inositol phosphate metabolism: 2, 1
- Peptidoglycan biosynthesis: 2, 4
- Cell wall biosynthesis: 2, 0
- ROS Detoxification: 2, 3
- Vitamins & Cofactor Biosynthesis: 2, 2
- Fructose and Mannose Metabolism: 2, 3
- Pentose Phosphate Pathway: 2, 1
- Pantothenate and CoA biosynthesis: 2, 0
- Biomass and maintenance functions: 1, 1
- Stickland Reaction: 1, 1
- Ubiquinone Biosynthesis: 1, 1
- Methylglyoxal Metabolism: 1, 1
- Methane metabolism: 1, 3
- Glyoxylate and dicarboxylate metabolism: 1, 2
- Aminosugar metabolism: 1, 1
- Tryptophan metabolism: 1, 2
- Nucleotides: 1, 1
- Aminosugars metabolism: 1, 2
- Urea cycle/amino group metabolism: 1, 1
- Thiamine metabolism: 1, 1
- COA SYNTHESIS: 1, 1
- Alternate Carbon and Nitrogen source, Amines and Polyamines Metabolism: 1, 1
- Cell Wall/Membrane/Envelope Metabolism: 1, 1
- Aromatic Compounds Degradation, Toluene Pathway: 1, 1
- Raffinose Metabolism: 1, 1
- ARG transport: 1, 3
- Fructose and mannose metabolism: 1, 1
- Glycerolipid metabolism: 1, 2
- Sulfur metabolism: 1, 2
- Gluconeogenesis: 1, 1
- Fatty acid biosynthesis: 1, 0
- One carbon pool by folate: 1, 2
- PEP-dependent transporter: 1, 1
- Benzoate degradation: 1, 1
- Transport, ABC system: 1, 4
- NAD Biosynthesis: 1, 1
- Redox Metabolism: 1, 3
- Pyruvate Met: 1, 1
- Tetrahydrobiopterin: 1, 1
- Glutathione metabolism: 1, 1
- Alanine, aspartate and glutamate metabolism: 1, 1
- Aminosugar Metabolism: 1, 1
- Urea Cycle: 1, 1
- Methane Metabolism: 1, 1
- Butanoate metabolism: 1, 1
- Lipids: 1, 2
- Phenylalanine metabolism: 1, 1
- Riboflavin Metabolism: 1, 2
- Aromatic Compounds Degradation, Nicotinic acid pathway: 1, 1
- Lipopolysaccharide biosynthesis: 1, 1
- Sterol Metabolism: 1, 1
- Starch and Sucrose Metabolism: 1, 1
- Polyprenyl Metabolism: 1, 1
- Glycolysis/Gluconeogenesis: 1, 0
- Inositol Metabolism: 1, 0

Biomass reaction Wild-type S. aureus biomass composition: 0.013013 Ammonium + 48.6015 H2O + 0.06685 D-Glucose + 0.000447 Nicotinamide adenine dinucleotide phosphate + 0.0003738 Nicotinamide adenine dinucleotide phosphate - reduced + 0.26316 L-Glutamate + 0.094738 L-Histidine + 0.26316 L-Glutamine + 54.1248 ATP + 0.139258 Diphosphate + 0.01 1 2-dianteisopentadecanoyl-sn-glycerol 3-phosphate + 0.133508 CTP + 0.295792 L-Arginine + 0.221055 L-Proline + 4.62e-05 Nicotinamide adenine dinucleotide - reduced + 0.001831 Nicotinamide adenine dinucleotide + 2.2 CMP + 0.000223 Thiamine diphosphate + 0.253687 L-Threonine + 0.612638 Glycine + 0.513689 L-Alanine + 3.11 AMP + 0.09158 L-Cysteine + 5.5e-05 Undecaprenyl-diphospho-N-acetylmuramoyl-(N-acetylglucosamine)-L-ala-D-glu-meso-2,6-diaminopimeloyl-D-ala-D-ala + 0.004338 Sulfate + 0.195193 potassium + 0.450531 L-Leucine + 0.000576 Coenzyme A + 4.62e-05 Acetyl-CoA + 0.000223 5,10-Methylenetetrahydrofolate + 0.241055 L-Aspartate + 2.39 UMP + 0.000223 10-Formyltetrahydrofolate + 0.000223 5,6,7,8-Tetrahydrofolate + 0.005205 Calcium + 0.27853 Sodium + 0.000691 Mn2+ + 0.423162 L-Valine + 0.06072 UTP + 0.0099 dCTP + 0.73 dTMP + 0.01 Heme O + 0.05952 GTP + 0.6 dGMP + 0.02028 dTTP + 1.78 UDP-N-acetylmuramate + 1.22 N-Acetyl-D-glucosamine 1-phosphate + 0.0099 dGTP + 5.5e-05 Undecaprenyl diphosphate + 0.343161 L-Lysine + 0.153686 L-Methionine + 0.290529 L-Isoleucine + 0.007808 Fe3+ + 0.000323 nickel + 0.000223 Flavin adenine dinucleotide oxidized + 0.006715 Fe2+ + 0.02028 dATP + 0.000223 Thiamin + 0.000223 Siroheme + 0.23 D-Glucosamine 1-phosphate + 1.27 LL-2,6-Diaminoheptanedioate + 0.000709 Cu2+ + 0.53 dCMP + 2.5e-05 Co2+ + 0.241055 L-Asparagine + 0.215792 L-Serine + 0.056843 L-Tryptophan + 0.005205 Chloride + 0.185265 L-Phenylalanine + 0.000341 Zinc + 0.137896 L-Tyrosine + 0.008675 magnesium + 0.0286 minor teichoic acid (acetylgalactosamine glucose phosphate, n=30) + 0.76 dAMP + 7e-06 Molybdate + 4.62e-05 Succinyl-CoA + 0.01 Putrescine + 0.01 Phosphatidylglycine_SA2 + 0.00251 Cardiolipin (Saureus) + 0.053 Glucosyl Phosphoglycerol (SA) + 0.01 Phosphatidylalanine_SA2 + 0.0042 1,2-Daicylglycerol (Saureus) + 0.0012068 Diglucosyl-diacylglycerol (SA) 2 + 0.015 Phosphatidyllysine_SA2 + 0.0231 Phosphatidylglycerol (Saureus) + 0.0089 Phosphatidylethanolamine (Saureus) + 0.38 N-Acetyl-D-glucosamine + 0.01 Phosphatidylleucine_SA2 + 0.01 SA Free Fatty Acids + 0.01 Phosphatidylglycerophosphate (Saureus) => 53.95 H+ + 53.9457 Phosphate + 53.95 ADP